De Novo Triacylglycerol Biosynthesis TG(8:0/i-20:0/22:0) (SMP0037760, PW038663)

Organism: Homo sapiens
Category: Metabolic

Description
A triglyceride (TG, triacylglycerol, TAG, or triacylglyceride) is an ester derived from glycerol and three fatty acids. Triglycerides are the main constituents of body fat in humans and other animals, as well as vegetable fat. They are also present in the blood to enable the bidirectional transference of adipose fat and blood glucose from the liver, and are a major component of human skin oils. (Wikipedia) De novo biosynthesis of triglycerides is also known as the phosphatidic acid pathway, and it is mainly associated with the liver and adipose tissue. All membrane-localized enzymes are coloured dark green in the image. First, dihydroxyacetone phosphate (or glycerone phosphate) from glycolysis is used by the cytosolic enzyme glycerol-3-phosphate dehydrogenase [NAD(+)] to synthesize sn-glycerol 3-phosphate. Second, the mitochondrial outer membrane enzyme glycerol-3-phosphate acyltransferase esterifies an acyl-group to the sn-1 position of sn-glycerol 3-phosphate to form 1-acyl-sn-glycerol 3-phosphate (lysophosphatidic acid or LPA). The next three steps are localized to the endoplasmic reticulum membrane. The enzyme 1-acyl-sn-glycerol-3-phosphate acyltransferase converts LPA into phosphatidic acid (1,2-diacyl-sn-glycerol 3-phosphate) by esterifying an acyl-group to the sn-2 position of the glycerol backbone. Next, magnesium-dependent phosphatidate phosphatase catalyzes the conversion of phosphatidic acid into diacylglycerol. Last, the enzyme diacylglycerol O-acyltransferase synthesizes triacylglycerol from diacylglycerol and a fatty acyl-CoA.

Proteins
Glycerol-3-phosphate acyltransferase 1, mitochondrial (GPAM, Q9HCL2); Glycerol-3-phosphate dehydrogenase [NAD(+)], cytoplasmic (GPD1, P21695); 1-acyl-sn-glycerol-3-phosphate acyltransferase alpha (AGPAT1, Q99943); Diacylglycerol O-acyltransferase 1 (DGAT1, O75907); Phosphatidate phosphatase LPIN1 (LPIN1, Q14693)

Metabolites
Coenzyme A; DG(8:0/i-20:0/0:0); Dihydroxyacetone phosphate; Docosanoyl-CoA; Glycerol 3-phosphate; Hydrogen Ion; Isoeicosanoyl-CoA; LPA(8:0/0:0); NAD; NADH; Octanoyl-CoA; PA(8:0/i-20:0); Phosphate; TG(8:0/i-20:0/22:0); Water

Steps
1. NADH + Dihydroxyacetone phosphate + Hydrogen Ion => NAD + Glycerol 3-phosphate; enzyme: Glycerol-3-phosphate dehydrogenase [NAD(+)], cytoplasmic (GPD1)
2. Octanoyl-CoA + Glycerol 3-phosphate => Coenzyme A + LPA(8:0/0:0); enzyme: Glycerol-3-phosphate acyltransferase 1, mitochondrial (GPAM)
3. LPA(8:0/0:0) + Isoeicosanoyl-CoA => Coenzyme A + PA(8:0/i-20:0); enzyme: 1-acyl-sn-glycerol-3-phosphate acyltransferase alpha (AGPAT1)
4. PA(8:0/i-20:0) + Water => DG(8:0/i-20:0/0:0) + Phosphate; enzyme: Phosphatidate phosphatase LPIN1 (LPIN1)
5. DG(8:0/i-20:0/0:0) + Docosanoyl-CoA => Coenzyme A + TG(8:0/i-20:0/22:0); enzyme: Diacylglycerol O-acyltransferase 1 (DGAT1)

Linked pathways
Glycolysis via Dihydroxyacetone phosphate

References
PMID 18238778, PMID 21873652, PMID 16214399, PMID 8944226, PMID 24549054, PMID 7772607, PMID 14702039, PMID 17974005